One subsystem of Eubacterium_5 (cgj-tang/MAMBO_MCMC_run), a genome-scale metabolic model of an organism or community that the file does not name: 14 reactions and 10 genes.
The model file names no subsystems; reactions are grouped by the subsystem or pathway that their identifiers have in BiGG, VMH, KEGG or MetaCyc, so a group may be only a fragment of its pathway.

- H2O + GTP → Formamidopyrimidine nucleoside triphosphate in the cytosol_0. GTP 7,8-8,9-dihydrolase (EC 3.5.4.16), encoded by (kb|g.1781.peg.309) or (kb|g.1781.peg.1223).
- H2O + Formamidopyrimidine nucleoside triphosphate ⇌ Formate + H+ + 2,5-Diaminopyrimidine nucleoside triphosphate in the cytosol_0. Formamidopyrimidine nucleoside triphosphate 7,8-8,9-dihydrolase (EC 3.5.4.16), encoded by (kb|g.1781.peg.309) or (kb|g.1781.peg.1223).
- 2,5-Diaminopyrimidine nucleoside triphosphate ⇌ 2,5-Diamino-6-(5'-triphosphoryl-3',4'-trihydroxy-2'-oxopentyl)- amino-4-oxopyrimidine in the cytosol_0. GTP 7,8-8,9-dihydrolase (EC 3.5.4.16), encoded by (kb|g.1781.peg.309) or (kb|g.1781.peg.1223).
- 2,5-Diamino-6-(5'-triphosphoryl-3',4'-trihydroxy-2'-oxopentyl)- amino-4-oxopyrimidine → H2O + 7,8-Dihydroneopterin 3'-triphosphate in the cytosol_0. 2-Amino-4-hydroxy-6-(erythro-1,2,3-trihydroxypropyl) (EC 3.5.4.16), encoded by (kb|g.1781.peg.309) or (kb|g.1781.peg.1223).
- 7,8-Dihydroneopterin 3'-triphosphate ⇌ H+ + Triphosphate + 6-Pyruvoyltetrahydropterin in the cytosol_0. 2-Amino-4-hydroxy-6-(erythro-1,2,3-trihydroxypropyl) (EC 4.2.3.12), encoded by kb|g.1781.peg.365.
- 3 H2O + 7,8-Dihydroneopterin 3'-triphosphate → 3 Phosphate + 3 H+ + Dihydroneopterin in the cytosol_0. 2-Amino-4-hydroxy-6-(erythro-1,2,3-trihydroxypropyl) (EC 3.1.3.1), encoded by kb|g.1781.peg.663.
- Dihydroneopterin ⇌ Glycolaldehyde + 6-hydroxymethyl dihydropterin in the cytosol_0. 2-Amino-4-hydroxy-6-(D-erythro-1,2,3-trihydroxypropyl)-7,8- (EC 4.1.2.25), encoded by kb|g.1781.peg.307.
- ABEE + 6-hydroxymethyl dihydropterin ⇌ H2O + Dihydropteroate in the cytosol_0. 2-Amino-4-hydroxy-6-hydroxymethyl-7,8-dihydropteridine:4- (EC 2.5.1.15), encoded by kb|g.1781.peg.655.
- ATP + L-Glutamate + Dihydropteroate → ADP + Phosphate + H+ + Dihydrofolate in the cytosol_0. 7,8-dihydropteroate:L-glutamate ligase (ADP-forming) (EC 6.3.2.12, 6.3.2.17), encoded by (kb|g.1781.peg.1039) and (kb|g.1781.peg.1039).
- ATP + 6-hydroxymethyl dihydropterin ⇌ AMP + 2-Amino-4-hydroxy-6-hydroxymethyl-7-8-dihydropteridinediphosphate in the cytosol_0. ATP:2-amino-4-hydroxy-6-hydroxymethyl-7,8-dihydropteridine (EC 2.7.6.3), encoded by kb|g.1781.peg.1209.
- ABEE + 2-Amino-4-hydroxy-6-hydroxymethyl-7-8-dihydropteridinediphosphate → PPi + Dihydropteroate in the cytosol_0. 2-Amino-4-hydroxy-6-hydroxymethyl-7,8-dihydropteridine- (EC 2.5.1.15), encoded by kb|g.1781.peg.655.
- L-Glutamine + Chorismate ⇌ L-Glutamate + ADC in the cytosol_0. chorismate:L-glutamine aminotransferase (EC 2.6.1.85), encoded by (kb|g.1781.peg.324) or (kb|g.1781.peg.324).
- ATP + L-Glutamate + Tetrahydrofolate → ADP + Phosphate + H+ + THF-L-glutamate in the cytosol_0. Tetrahydrofolate:L-glutamate gamma-ligase (ADP-forming) (EC 6.3.2.17), encoded by (kb|g.1781.peg.1039) and (kb|g.1781.peg.1039).
- ADC → Pyruvate + H+ + ABEE in the cytosol_0. 4-amino-4-deoxychorismate pyruvate-lyase (EC 4.1.3.38), encoded by kb|g.1781.peg.1357.

Subsystem: Folate biosynthesis